Sulfur cycle - Methanomicrobium antiquum
KEGG pathway manq01320
Organism: Methanomicrobium antiquum (Prokaryotes > Archaea > Methanobacteriota > Methanomicrobium)
Derived from the reference map by orthology, which does not show that the pathway is active here.
Class: Pathway map

[Reactions]
* 3'-Phosphoadenylyl sulfate => Sulfite. Thioredoxin + 3'-Phosphoadenylyl sulfate <=> Thioredoxin disulfide + Sulfite + Adenosine 3',5'-bisphosphate (R02021, EC 1.8.4.8). Catalysed by phosphoadenosine phosphosulfate reductase: L1994_03815.
* Hydrogen sulfide => L-Cysteine. O-Acetyl-L-serine + Hydrogen sulfide <=> L-Cysteine + Acetate (R00897, EC 2.5.1.47). Catalysed by cysteine synthase: cysK (L1994_02180).

[Modules complete in this genome]
* Cysteine biosynthesis, serine => cysteine (M00021)
